Pyruvate metabolism in an organism or community that the file does not name
Subsystem of W291_S157.asm1 (Gibbons-Lab/2023_cdiff_venturelli), a genome-scale metabolic model of an organism or community that the file does not name. It holds 15 reactions and 31 genes.
The model file names no subsystems; reactions are grouped by the subsystem or pathway that their identifiers have in BiGG, VMH, KEGG or MetaCyc, so a group may be only a fragment of its pathway.

reaction | equation | compartment | EC | gene rule | PMID
ACKr: Acetate kinase | Acetate + ATP <-> Acetyl phosphate + ADP | cytosol | 2.7.2.1, 2.7.2.15 | W291_S157_k141_139_60 | -
ACS: Acetyl-CoA synthetase | Acetate + ATP + CoA -> Acetyl-CoA + AMP + Diphosphate | cytosol | 6.2.1.1 | W291_S157_k141_114_121 | -
ACALD: Acetaldehyde dehydrogenase (acetylating) | Acetaldehyde + CoA + NAD+ <-> Acetyl-CoA + H+ + NADH | cytosol | 1.2.1.10 | W291_S157_k141_142_219 or W291_S157_k141_71_177 or W291_S157_k141_84_172 or W291_S157_k141_94_20 | -
SUCOAACTr: Succinyl-CoA:acetate CoA transferase | Acetate + Succinyl-CoA <-> Acetyl-CoA + Succinate | cytosol | 2.8.3.18 | W291_S157_k141_130_42 | -
LacR: Lactate racemase | L-Lactate <-> D-Lactate | cytosol | 5.1.2.1 | W291_S157_k141_139_65 | -
LDH_D: D-lactate dehydrogenase | D-Lactate + NAD+ <-> H+ + NADH + Pyruvate | cytosol | 1.1.1.28 | W291_S157_k141_94_47 | -
D3AIBT | D-3-Amino-isobutanoate + Pyruvate <-> 2-Methyl-3-oxopropanoate + L-Alanine | cytosol | - | - | -
PFL: Pyruvate formate lyase | CoA + Pyruvate -> Acetyl-CoA + Formate | cytosol | 2.3.1.54 | W291_S157_k141_115_108 or W291_S157_k141_115_109 or W291_S157_k141_139_138 or W291_S157_k141_93_57 or W291_S157_k141_93_58 | -
NAabcO: Sodium transport out via ABC system | ATP [cytosol] + H2O [cytosol] + Sodium [cytosol] -> ADP [cytosol] + H+ [cytosol] + Sodium [extracellular space] + Phosphate [cytosol] | several | 3.6.3.15, 3.6.3.7 | W291_S157_k141_120_51 or (W291_S157_k141_142_226 and W291_S157_k141_142_227 and W291_S157_k141_142_229 and W291_S157_k141_142_230 and W291_S157_k141_142_231 and W291_S157_k141_142_232 and W291_S157_k141_77_53) | -
OAADC: Oxaloacetate decarboxylase | H+ + Oxaloacetate -> CO2 + Pyruvate | cytosol | 1.1.1.38, 1.1.1.40, 4.1.1.3 | W291_S157_k141_97_51 | -
PANO | H2O + Methylglyoxal + NAD+ -> 2 H+ + NADH + Pyruvate | cytosol | - | W291_S157_k141_114_132 | -
ALCD2ir: Alcohol dehydrogenase  reverse rxn  acetaldehyde   ethanol | Acetaldehyde + H+ + NADH <-> Ethanol + NAD+ | cytosol | 1.1.1.1, 1.1.1.71 | W291_S157_k141_142_281 | -
ALCD2x: Alcohol dehydrogenase (ethanol) | Ethanol + NAD+ <-> Acetaldehyde + H+ + NADH | cytosol | 1.1.1.1, 1.1.1.71 | W291_S157_k141_142_179 or W291_S157_k141_142_219 or W291_S157_k141_94_20 | -
MLG | Reduced glutathione + H+ + Methylglyoxal -> S-lactoyl-glutathione | cytosol | - | W291_S157_k141_139_101 or W291_S157_k141_71_145 or W291_S157_k141_93_149 or W291_S157_k141_94_73 | -
SLGH | H2O + S-lactoyl-glutathione -> Reduced glutathione + 2 H+ + D-Lactate | cytosol | - | W291_S157_k141_116_45 | -

Genes: W291_S157_k141_142_219, W291_S157_k141_71_177, W291_S157_k141_84_172, W291_S157_k141_94_20, W291_S157_k141_139_60, W291_S157_k141_114_121, W291_S157_k141_142_281, W291_S157_k141_142_179, W291_S157_k141_94_47, W291_S157_k141_139_65, W291_S157_k141_139_101, W291_S157_k141_71_145, W291_S157_k141_93_149, W291_S157_k141_94_73, W291_S157_k141_120_51, W291_S157_k141_142_226, W291_S157_k141_142_227, W291_S157_k141_142_229, W291_S157_k141_142_230, W291_S157_k141_142_231, W291_S157_k141_142_232, W291_S157_k141_77_53, W291_S157_k141_97_51, W291_S157_k141_114_132, W291_S157_k141_115_108, W291_S157_k141_115_109, W291_S157_k141_139_138, W291_S157_k141_93_57, W291_S157_k141_93_58, W291_S157_k141_116_45, W291_S157_k141_130_42